EMBL GEMs Fusobacterium nucleatum subsp animalis 7 1: Tyrosine, Tryptophan, and Phenylalanine Metabolism
Organism: Fusobacterium nucleatum subsp animalis 7 1
13 reactions and 12 genes.
The model file names no subsystems; reactions are grouped by the subsystem or pathway that their identifiers have in BiGG, VMH, KEGG or MetaCyc, so a group may be only a fragment of its pathway.

1. 3-deoxy-D-arabino-heptulosonate 7-phosphate synthetase (DDPA), EC 2.5.1.54
   D-Erythrose 4-phosphate + H2O + Phosphoenolpyruvate -> 2-Dehydro-3-deoxy-D-arabino-heptonate 7-phosphate + Phosphate  (cytosol)
   Genes: WP_008701938.1

2. 3-dehydroquinate synthase (DHQS), EC 4.2.3.4
   2-Dehydro-3-deoxy-D-arabino-heptonate 7-phosphate -> 3-Dehydroquinate + Phosphate  (cytosol)
   Genes: WP_008691571.1 or WP_008700635.1

3. 3-dehydroquinate dehydratase, irreversible (DHQTi), EC 4.2.1.10
   3-Dehydroquinate -> 3-Dehydroshikimate + H2O  (cytosol)
   Genes: WP_008702566.1

4. Shikimate dehydrogenase (SHK3Dr), EC 1.1.1.282
   3-Dehydroshikimate + H+ + Nicotinamide adenine dinucleotide phosphate - reduced <-> Nicotinamide adenine dinucleotide phosphate + Shikimate  (cytosol)
   Genes: WP_008702568.1

5. Shikimate kinase (SHKK), EC 2.7.1.71
   ATP + Shikimate -> ADP + H+ + Shikimate 5-phosphate  (cytosol)
   Genes: WP_008691571.1

6. 3-phosphoshikimate 1-carboxyvinyltransferase (PSCVT), EC 2.5.1.19
   Phosphoenolpyruvate + Shikimate 5-phosphate <-> 5-O-(1-Carboxyvinyl)-3-phosphoshikimate + Phosphate  (cytosol)
   Genes: WP_016361307.1

7. Chorismate synthase (CHORS), EC 4.2.3.5
   5-O-(1-Carboxyvinyl)-3-phosphoshikimate -> Chorismate + Phosphate  (cytosol)
   Genes: WP_008700526.1

8. Chorismate mutase (CHORM), EC 5.4.99.5
   Chorismate -> Prephenate  (cytosol)
   Genes: WP_005905328.1 or WP_008701938.1 or WP_016340123.1

9. Prephenate dehydratase (PPNDH), EC 4.2.1.91
   H+ + Prephenate -> CO2 + H2O + Phenylpyruvate  (cytosol)
   Genes: WP_016340123.1

10. Phenylalanine transaminase (PHETA1), EC 2.6.1.9
   2-Oxoglutarate + L-Phenylalanine <-> L-Glutamate + Phenylpyruvate  (cytosol)

11. Tyrosine transaminase (TYRTA), EC 2.6.1.1, 2.6.1.5, 2.6.1.57
   2-Oxoglutarate + L-Tyrosine <-> 3-(4-Hydroxyphenyl)pyruvate + L-Glutamate  (cytosol)
   Genes: WP_008699944.1

12. Tryptophanase (L-tryptophan) (TRPAS2), EC 4.1.99.1
   H2O + L-Tryptophan <-> Indole + Ammonium + Pyruvate  (cytosol)
   Genes: WP_005910458.1

13. Tryptophan synthase (indole) (TRPS2), EC 4.2.1.20
   Indole + L-Serine -> H2O + L-Tryptophan  (cytosol)
   Genes: WP_008701342.1

Genes: WP_005905328.1, WP_008701938.1, WP_016340123.1, WP_008700526.1, WP_008691571.1, WP_008700635.1, WP_008702566.1, WP_016361307.1, WP_008702568.1, WP_005910458.1, WP_008701342.1, WP_008699944.1